Threonine and Lysine Metabolism in Nitrosospira multiformis Nl1
Subsystem of EMBL GEMs Nitrosospira multiformis Nl1, a genome-scale metabolic model of Nitrosospira multiformis Nl1. It holds 13 reactions and 14 genes.
The model file names no subsystems; reactions are grouped by the subsystem or pathway that their identifiers have in BiGG, VMH, KEGG or MetaCyc, so a group may be only a fragment of its pathway.

reaction | equation | compartment | EC | gene rule | PMID
ASAD: Aspartate-semialdehyde dehydrogenase | L-Aspartate 4-semialdehyde + NADP+ + Phosphate ⇌ 4-Phospho-L-aspartate + H+ + NADPH | cytosol | 1.2.1.11 | WP_074633311.1 | -
ASPK: Aspartate kinase | L-Aspartate + ATP ⇌ 4-Phospho-L-aspartate + ADP | cytosol | 2.7.2.4 | WP_074633387.1 | -
ATHRDHr: L-allo-threonine dehydrogenase | L-Allo-threonine + NADP+ ⇌ L-2-Amino-3-oxobutanoate + H+ + NADPH | cytosol | 1.1.1.381 | WP_074633797.1 | -
DHDPS: Dihydrodipicolinate synthase | L-Aspartate 4-semialdehyde + Pyruvate → 2,3-Dihydrodipicolinate + H+ + 2 H2O | cytosol | - | WP_081346761.1 | -
DHDPRy: Dihydrodipicolinate reductase (NADPH) | 2,3-Dihydrodipicolinate + H+ + NADPH → NADP+ + 2,3,4,5-Tetrahydrodipicolinate | cytosol | 1.3.1.26 | WP_074631032.1 | -
THDPS: Tetrahydrodipicolinate succinylase | H2O + Succinyl-CoA + 2,3,4,5-Tetrahydrodipicolinate → CoA + N-Succinyl-2-L-amino-6-oxoheptanedioate | cytosol | 2.3.1.117 | WP_074631785.1 | -
SDPTA: Succinyldiaminopimelate transaminase | 2-Oxoglutarate + N-Succinyl-LL-2,6-diaminoheptanedioate ⇌ L-Glutamate + N-Succinyl-2-L-amino-6-oxoheptanedioate | cytosol | 2.6.1.17 | WP_074634191.1 | -
HSK: Homoserine kinase | ATP + L-Homoserine → ADP + H+ + O-Phospho-L-homoserine | cytosol | 2.7.1.39 | WP_074631164.1 | -
THRS: Threonine synthase | H2O + O-Phospho-L-homoserine → Phosphate + L-Threonine | cytosol | 4.2.3.1 | WP_074633216.1 | -
SDPDS: Succinyl-diaminopimelate desuccinylase | H2O + N-Succinyl-LL-2,6-diaminoheptanedioate → LL-2,6-Diaminoheptanedioate + Succinate | cytosol | 3.5.1.18 | WP_074631784.1 | -
DAPE: Diaminopimelate epimerase | LL-2,6-Diaminoheptanedioate ⇌ Meso-2,6-Diaminoheptanedioate | cytosol | 5.1.1.7 | WP_074630873.1 | -
DAPDC: Diaminopimelate decarboxylase | Meso-2,6-Diaminoheptanedioate + H+ → CO2 + L-Lysine | cytosol | 4.1.1.20 | WP_074630766.1 or WP_074631107.1 | -
LYSDC: Lysine decarboxylase | H+ + L-Lysine → 1,5-Diaminopentane + CO2 | cytosol | 4.1.1.18 | WP_074631637.1 | -

Genes: WP_074633311.1, WP_074633387.1, WP_074633797.1, WP_074630766.1, WP_074631107.1, WP_074630873.1, WP_074631032.1, WP_081346761.1, WP_074631164.1, WP_074631637.1, WP_074631784.1, WP_074634191.1, WP_074631785.1, WP_074633216.1